Bile acid metabolism in Bifidobacterium longum longum BBMN68
Subsystem of AGORA 1.03 Bifidobacterium longum longum BBMN68, a genome-scale metabolic model of Bifidobacterium longum longum BBMN68. It holds 4 reactions and 1 gene.

reaction | equation | compartment | EC | gene rule | PMID
GCDCHOLBHSe: Glycochenodeoxycholate hydrolysis by bile salt hydrolase (EC 3.5.1.24) | glycochenodeoxycholate + Water → chenodeoxycholate + Glycine + proton | extracellular space | - | 890402.3.peg.552 | -
GCHOLBHSe: Glycocholate hydrolysis by bile salt hydrolase (EC 3.5.1.24) | glycocholate + Water → Cholate + Glycine + proton | extracellular space | - | 890402.3.peg.552 | -
TCDCHOLBHSe: Taurochenodeoxycholate hydrolysis by bile salt hydrolase (EC 3.5.1.24, EC 3.5.1.74) | Water + taurochenodeoxycholate → chenodeoxycholate + proton + Taurine | extracellular space | - | 890402.3.peg.552 | -
TCHOLBHSe: Taurocholate hydrolysis by bile salt hydrolase (EC 3.5.1.24) | Water + taurocholate → Cholate + proton + Taurine | extracellular space | - | 890402.3.peg.552 | -